Pyruvate metabolism in Limosilactobacillus reuteri
Subsystem of Lactobacillus reuteri strain 601l (Tjmoutinho/Lactobacillus), a genome-scale metabolic model of Limosilactobacillus reuteri. It holds 8 reactions and 16 genes.
The model file names no subsystems; reactions are grouped by the subsystem or pathway that their identifiers have in BiGG, VMH, KEGG or MetaCyc, so a group may be only a fragment of its pathway.

reaction | equation | compartment | EC | gene rule | PMID
rxn00146_c: (R)-Lactate:ferricytochrome-c 2-oxidoreductase | 2 Cytochrome c3+ + D-Lactate <-> Pyruvate + 2 H+ + 2 Cytochrome c2+ | cytosol | 1.1.2.4 | 1598_._321_._peg_._1377 or 1598_._321_._peg_._1434 or 1598_._321_._peg_._156 or 1598_._321_._peg_._535 | -
rxn00500_c: (R)-Lactate:NAD+ oxidoreductase | NAD + D-Lactate <-> NADH + Pyruvate + H+ | cytosol | 1.1.1.28 | (1598_._321_._peg_._1377 or 1598_._321_._peg_._1434 or 1598_._321_._peg_._156 or 1598_._321_._peg_._535) or (1598_._321_._peg_._1377 or 1598_._321_._peg_._1434 or 1598_._321_._peg_._156 or 1598_._321_._peg_._535) | -
rxn00145_c: (S)-Lactate:ferricytochrome-c 2-oxidoreductase | 2 Cytochrome c3+ + L-Lactate <-> Pyruvate + 2 H+ + 2 Cytochrome c2+ | cytosol | 1.1.2.3 | 1598_._321_._peg_._126 or 1598_._321_._peg_._1630 or 1598_._321_._peg_._1783 or 1598_._321_._peg_._1843 or 1598_._321_._peg_._416 or 1598_._321_._peg_._509 or 1598_._321_._peg_._768 | -
rxn00162_c: oxaloacetate carboxy-lyase (pyruvate-forming) | Oxaloacetate + H+ -> CO2 + Pyruvate | cytosol | 1.1.1.38, 1.1.1.40, 4.1.1.112 | 1598_._321_._peg_._1850 | -
rxn00159_c: (S)-malate:NAD+ oxidoreductase (decarboxylating) | NAD + L-Malate -> NADH + CO2 + Pyruvate | cytosol | 1.1.1.38, 1.1.1.39 | 1598_._321_._peg_._419 | -
rxn00230_c: diphosphate:acetate phosphotransferase | PPi + Acetate <-> Phosphate + Acetylphosphate | cytosol | 2.7.2.12 | 1598_._321_._peg_._2133 | -
rxn00161_c: (S)-Malate:NADP+ oxidoreductase(oxaloacetate-decarboxylating) | NADP + L-Malate -> NADPH + CO2 + Pyruvate | cytosol | 1.1.1.40 | 1598_._321_._peg_._413 | -
rxn00542_c: (S)-lactate acetaldehyde-lyase (formate-forming) | L-Lactate <-> Formate + Acetaldehyde | cytosol | 4.1.2.36 | 1598_._321_._peg_._895 | -

Genes: 1598_._321_._peg_._1377, 1598_._321_._peg_._1434, 1598_._321_._peg_._156, 1598_._321_._peg_._535, 1598_._321_._peg_._1850, 1598_._321_._peg_._126, 1598_._321_._peg_._1630, 1598_._321_._peg_._1783, 1598_._321_._peg_._1843, 1598_._321_._peg_._416, 1598_._321_._peg_._509, 1598_._321_._peg_._768, 1598_._321_._peg_._419, 1598_._321_._peg_._2133, 1598_._321_._peg_._413, 1598_._321_._peg_._895